One subsystem of SRR9274992.asm1 (Gibbons-Lab/2021_microbiome_course_data), a genome-scale metabolic model of an organism or community that the file does not name: 73 reactions and 1 gene.
The model file names no subsystems; reactions are grouped by the subsystem or pathway that their identifiers have in BiGG, VMH, KEGG or MetaCyc, so a group may be only a fragment of its pathway.

reaction | equation | compartment | EC | gene rule | PMID
3R  3 Hydroxyacyl CoANADP oxidoreductase | 3 oxo 4Z decenoyl CoA + H+ + Nicotinamide adenine dinucleotide phosphate - reduced <-> 3 Hydroxy 4Z decenoyl CoA + Nicotinamide adenine dinucleotide phosphate | cytosol | - | - | -
3 hydroxyacyl Coa dehydratase   R  3 hydroxy  4Z  decenyl CoA | 3 Hydroxy 4Z decenoyl CoA <-> 2 trans 4 cis decadienoyl CoA + H2O | cytosol | - | - | -
R hydroxy phenyl acyl CoA thioesterase  C101 | 3 Hydroxy 4Z decenoyl CoA + H2O -> 3 Hydroxy 4Z decenic acid + Coenzyme A + H+ | cytosol | - | k141_8_83 | -
R 3 Hydroxyacid Acyl CoA Synthetase  C101 | 3 Hydroxy 4Z decenic acid + ATP + Coenzyme A -> 3 Hydroxy 4Z decenoyl CoA + AMP + Diphosphate | cytosol | - | - | -
R  Hydroxyacyl CoANADP oxidoreductase | 3 oxo 5Z tetradecenyl CoA + H+ + Nicotinamide adenine dinucleotide phosphate - reduced <-> 3 hydroxy 5Z tetradecenyl CoA + Nicotinamide adenine dinucleotide phosphate | cytosol | - | - | -
3 hydroxyacyl Coa dehydratase   3R  3 hydroxy  5Z  tetradecenyl CoA | 3 hydroxy 5Z tetradecenyl CoA <-> H2O + Trans cis tetradeca 2 5 dienoyl CoA | cytosol | - | - | -
R hydroxy acyl CoA thioesterase  C141 | 3 hydroxy 5Z tetradecenyl CoA + H2O -> 3 hydroxy 5Z tetradecenic acid + Coenzyme A + H+ | cytosol | - | k141_8_83 | -
R 3 Hydroxyacid Acyl CoA Synthetase  C141 | 3 hydroxy 5Z tetradecenic acid + ATP + Coenzyme A -> 3 hydroxy 5Z tetradecenyl CoA + AMP + Diphosphate | cytosol | - | - | -
3R  3 Hydroxyacyl CoANADP oxidoreductase | 3 oxoheptanoyl CoA + H+ + Nicotinamide adenine dinucleotide phosphate - reduced <-> 3 Hydroxyheptanoyl CoA + Nicotinamide adenine dinucleotide phosphate | cytosol | - | - | -
3 hydroxyacyl Coa dehydratase   3R  3 hydroxyheptanoyl CoA | 3 Hydroxyheptanoyl CoA <-> H2O + Hep 2 enoyl CoA | cytosol | - | - | -
R hydroxy acyl CoA thioesterase  C70 | 3 Hydroxyheptanoyl CoA + H2O -> 3 hydroxyheptanoic acid + Coenzyme A + H+ | cytosol | - | k141_8_83 | -
R 3 Hydroxyacid Acyl CoA Synthetase  C70 | 3 hydroxyheptanoic acid + ATP + Coenzyme A -> 3 Hydroxyheptanoyl CoA + AMP + Diphosphate | cytosol | - | - | -
3R  3 Hydroxyacyl CoANADP oxidoreductase | 3 Oxononanoyl CoA + H+ + Nicotinamide adenine dinucleotide phosphate - reduced <-> 3 Hydroxynonanoyl CoA + Nicotinamide adenine dinucleotide phosphate | cytosol | - | - | -
3 hydroxyacyl Coa dehydratase   3R  3 hydroxynonanoyl CoA | 3 Hydroxynonanoyl CoA <-> H2O + Nona 2 enoyl CoA | cytosol | - | - | -
R hydroxy acyl CoA thioesterase  C90 | 3 Hydroxynonanoyl CoA + H2O -> 3 hydroxynonanoic acid + Coenzyme A + H+ | cytosol | - | k141_8_83 | -
R 3 Hydroxyacid Acyl CoA Synthetase  C90 | 3 hydroxynonanoic acid + ATP + Coenzyme A -> 3 Hydroxynonanoyl CoA + AMP + Diphosphate | cytosol | - | - | -
R  Hydroxyacyl CoANADP oxidoreductase | 3 Oxophenyldecanoyl CoA + H+ + Nicotinamide adenine dinucleotide phosphate - reduced <-> 3 Hydroxyphenyldecanoyl CoA + Nicotinamide adenine dinucleotide phosphate | cytosol | - | - | -
3 hydroxyacyl Coa dehydratase   3R  3 hydroxyphenyldecanoyl CoA | 3 Hydroxyphenyldecanoyl CoA <-> H2O + Phenyl deca 2 enoyl CoA | cytosol | - | - | -
R hydroxy phenyl acyl CoA thioesterase  Phenyl C100 | 3 Hydroxyphenyldecanoyl CoA + H2O -> 3 Hydroxy 10 phenyldecanoic acid + Coenzyme A + H+ | cytosol | - | k141_8_83 | -
R 3 Hydroxyacid Acyl CoA Synthetase  Phenyl C100 | 3 Hydroxy 10 phenyldecanoic acid + ATP + Coenzyme A -> 3 Hydroxyphenyldecanoyl CoA + AMP + Diphosphate | cytosol | - | - | -
R  Hydroxyacyl CoANADP oxidoreductase | 3 Oxophenylbutanoyl CoA + H+ + Nicotinamide adenine dinucleotide phosphate - reduced <-> 3 Hydroxyphenylbutanoyl CoA + Nicotinamide adenine dinucleotide phosphate | cytosol | - | - | -
3 hydroxyacyl Coa dehydratase   3R  3 hydroxyphenylbutanoyl CoA | 3 Hydroxyphenylbutanoyl CoA <-> H2O + 4 Phenyl but 2 enoyl CoA | cytosol | - | - | -
R hydroxy phenyl acyl CoA thioesterase  Phenyl C40 | 3 Hydroxyphenylbutanoyl CoA + H2O -> 3 Hydroxyphenylbutanoic acid + Coenzyme A + H+ | cytosol | - | k141_8_83 | -
R 3 Hydroxyacid Acyl CoA Synthetase  Phenyl C40 | 3 Hydroxyphenylbutanoic acid + ATP + Coenzyme A -> 3 Hydroxyphenylbutanoyl CoA + AMP + Diphosphate | cytosol | - | - | -
R  Hydroxyacyl CoANADP oxidoreductase | 3 Oxophenylpentanoyl CoA + H+ + Nicotinamide adenine dinucleotide phosphate - reduced <-> 3 Hydroxyphenylpentanoyl CoA + Nicotinamide adenine dinucleotide phosphate | cytosol | - | - | -
3 hydroxyacyl Coa dehydratase   3R  3 hydroxyphenylpentanoyl CoA | 3 Hydroxyphenylpentanoyl CoA <-> H2O + Phenyl pent 2 enoyl CoA | cytosol | - | - | -
R hydroxy phenyl acyl CoA thioesterase  Phenyl C50 | 3 Hydroxyphenylpentanoyl CoA + H2O -> 3 Hydroxy 5 phenylpentanoic acic + Coenzyme A + H+ | cytosol | - | k141_8_83 | -
R 3 Hydroxyacid Acyl CoA Synthetase  Phenyl C50 | 3 Hydroxy 5 phenylpentanoic acic + ATP + Coenzyme A -> 3 Hydroxyphenylpentanoyl CoA + AMP + Diphosphate | cytosol | - | - | -
R  Hydroxyacyl CoANADP oxidoreductase | 3 Oxophenylhexanoyl CoA + H+ + Nicotinamide adenine dinucleotide phosphate - reduced <-> 3 Hydroxyphenylhexanoyl CoA + Nicotinamide adenine dinucleotide phosphate | cytosol | - | - | -
3 hydroxyacyl Coa dehydratase   3R  3 hydroxyphenylhexanoyl CoA | 3 Hydroxyphenylhexanoyl CoA <-> H2O + Phenyl hexa 2 enoyl CoA | cytosol | - | - | -
R hydroxy phenyl acyl CoA thioesterase  Phenyl C60 | 3 Hydroxyphenylhexanoyl CoA + H2O -> 3 Hydroxy 6 phenylhexanoic acid + Coenzyme A + H+ | cytosol | - | k141_8_83 | -
R 3 Hydroxyacid Acyl CoA Synthetase  Phenyl C60 | 3 Hydroxy 6 phenylhexanoic acid + ATP + Coenzyme A -> 3 Hydroxyphenylhexanoyl CoA + AMP + Diphosphate | cytosol | - | - | -
R  Hydroxyacyl CoANADP oxidoreductase | 3 Oxophenylheptanoyl CoA + H+ + Nicotinamide adenine dinucleotide phosphate - reduced <-> 3 Hydroxyphenylheptanoyl CoA + Nicotinamide adenine dinucleotide phosphate | cytosol | - | - | -
3 hydroxyacyl Coa dehydratase   3R  3 hydroxyphenylheptanoyl CoA | 3 Hydroxyphenylheptanoyl CoA <-> H2O + Phenyl hepta 2 enoyl CoA | cytosol | - | - | -
R hydroxy phenyl acyl CoA thioesterase  Phenyl C70 | 3 Hydroxyphenylheptanoyl CoA + H2O -> 3 Hydroxy 7 phenylheptanoic acid + Coenzyme A + H+ | cytosol | - | k141_8_83 | -
R 3 Hydroxyacid Acyl CoA Synthetase  Phenyl C70 | 3 Hydroxy 7 phenylheptanoic acid + ATP + Coenzyme A -> 3 Hydroxyphenylheptanoyl CoA + AMP + Diphosphate | cytosol | - | - | -
R  Hydroxyacyl CoANADP oxidoreductase | 3 Oxophenyloctanoyl CoA + H+ + Nicotinamide adenine dinucleotide phosphate - reduced <-> 3 Hydroxyphenyloctanoyl CoA + Nicotinamide adenine dinucleotide phosphate | cytosol | - | - | -
3 hydroxyacyl Coa dehydratase   3R  3 hydroxyphenyloctanoyl CoA | 3 Hydroxyphenyloctanoyl CoA <-> H2O + Phenyl octa 2 enoyl CoA | cytosol | - | - | -
R hydroxy phenyl acyl CoA thioesterase  Phenyl C80 | 3 Hydroxyphenyloctanoyl CoA + H2O -> 3 Hydroxy 8 phenyloctanoic acid + Coenzyme A + H+ | cytosol | - | k141_8_83 | -
R 3 Hydroxyacid Acyl CoA Synthetase  Phenyl C80 | 3 Hydroxy 8 phenyloctanoic acid + ATP + Coenzyme A -> 3 Hydroxyphenyloctanoyl CoA + AMP + Diphosphate | cytosol | - | - | -
R  Hydroxyacyl CoANADP oxidoreductase | 3 Oxophenylnonanoyl CoA + H+ + Nicotinamide adenine dinucleotide phosphate - reduced <-> 3 Hydroxyphenylnonanoyl CoA + Nicotinamide adenine dinucleotide phosphate | cytosol | - | - | -
3 hydroxyacyl Coa dehydratase   3R  3 hydroxyphenylnonanoyl CoA | 3 Hydroxyphenylnonanoyl CoA <-> H2O + Phenyl nona 2 enoyl CoA | cytosol | - | - | -
R hydroxy phenyl acyl CoA thioesterase  Phenyl C90 | 3 Hydroxyphenylnonanoyl CoA + H2O -> 3 Hydroxy 9 phenylnonanoic acid + Coenzyme A + H+ | cytosol | - | k141_8_83 | -
R 3 Hydroxyacid Acyl CoA Synthetase  Phenyl C90 | 3 Hydroxy 9 phenylnonanoic acid + ATP + Coenzyme A -> 3 Hydroxyphenylnonanoyl CoA + AMP + Diphosphate | cytosol | - | - | -
R  Hydroxyacyl CoANADP oxidoreductase | 3 Oxo 6 acetylthiohexanoyl CoA + H+ + Nicotinamide adenine dinucleotide phosphate - reduced <-> 3 Hydroxy 6 acetylthiohexanoyl CoA + Nicotinamide adenine dinucleotide phosphate | cytosol | - | - | -
3 hydroxyacyl Coa dehydratase   3R  3 hydroxy 6 acetylthiohexanoyl CoA | 3 Hydroxy 6 acetylthiohexanoyl CoA <-> 6 acetylthiohex 2 enoyl CoA + H2O | cytosol | - | - | -
R hydroxy acetylthio acyl CoA thioesterase  Acetylthio C60 | 3 Hydroxy 6 acetylthiohexanoyl CoA + H2O -> 3 Hydroxy 6acetylthiohexanoic acid + Coenzyme A + H+ | cytosol | - | k141_8_83 | -
R 3 Hydroxyacid Acyl CoA Synthetase  Acetylthio C60 | 3 Hydroxy 6acetylthiohexanoic acid + ATP + Coenzyme A -> 3 Hydroxy 6 acetylthiohexanoyl CoA + AMP + Diphosphate | cytosol | - | - | -
R 3 Hydroxyacid Acyl CoA Synthetase  C100 | 3 hydroxydecanoic acid + ATP + Coenzyme A -> (R)-Hydroxydecanoyl-CoA + AMP + Diphosphate | cytosol | - | - | -
R hydroxy acyl CoA thioesterase  C100 | (R)-Hydroxydecanoyl-CoA + H2O -> 3 hydroxydecanoic acid + Coenzyme A + H+ | cytosol | - | k141_8_83 | -
R 3 Hydroxyacid Acyl CoA Synthetase  C120 | 3 Hydroxydodecanoic acid + ATP + Coenzyme A -> (R)-3-Hydroxydodecanoyl-CoA + AMP + Diphosphate | cytosol | - | - | -
R hydroxy acyl CoA thioesterase  C120 | (R)-3-Hydroxydodecanoyl-CoA + H2O -> 3 Hydroxydodecanoic acid + Coenzyme A + H+ | cytosol | - | k141_8_83 | -
R 3 Hydroxyacid Acyl CoA Synthetase  C121 | 3 Hydroxydodecanoic 5 en acid + ATP + Coenzyme A -> (R)-Hydroxydodecanoyl-5-en-CoA + AMP + Diphosphate | cytosol | - | - | -
R hydroxy acyl CoA thioesterase  C121 | (R)-Hydroxydodecanoyl-5-en-CoA + H2O -> 3 Hydroxydodecanoic 5 en acid + Coenzyme A + H+ | cytosol | - | k141_8_83 | -
R 3 Hydroxyacid Acyl CoA Synthetase  C121d6 | 3 Hydroxydodecanoic 6 en acid + ATP + Coenzyme A -> 3 hydroxy 6Z dodedecenyl CoA + AMP + Diphosphate | cytosol | - | - | -
R hydroxy acyl CoA thioesterase  C121d6 | 3 hydroxy 6Z dodedecenyl CoA + H2O -> 3 Hydroxydodecanoic 6 en acid + Coenzyme A + H+ | cytosol | - | k141_8_83 | -
R 3 Hydroxyacid Acyl CoA Synthetase  C140 | 3 Hydroxytetradecanoic acid + ATP + Coenzyme A -> (R)-3-hydroxytetradecanoyl-coa + AMP + Diphosphate | cytosol | - | - | -
R hydroxy acyl CoA thioesterase  C140 | (R)-3-hydroxytetradecanoyl-coa + H2O -> 3 Hydroxytetradecanoic acid + Coenzyme A + H+ | cytosol | - | k141_8_83 | -
R 3 Hydroxyacid Acyl CoA Synthetase  C141 | 3 hydroxy cis myristol 7 en + ATP + Coenzyme A -> (R)-3-hydroxy-cis-myristol-7-eoyl-CoA + AMP + Diphosphate | cytosol | - | - | -
R hydroxy acyl CoA thioesterase  C141 | (R)-3-hydroxy-cis-myristol-7-eoyl-CoA + H2O -> 3 hydroxy cis myristol 7 en + Coenzyme A + H+ | cytosol | - | k141_8_83 | -
R 3 Hydroxyacid Acyl CoA Synthetase  C142 | 3 hydroxy 5Z 8Z tetradecedienic acid + ATP + Coenzyme A -> 3 hydroxy 5Z 8Z tetradecedienyl CoA + AMP + Diphosphate | cytosol | - | - | -
3 hydroxyacyl Coa dehydratase   3R  3 hydroxy 5Z 8Z  tetradecedienyl CoA | 3 hydroxy 5Z 8Z tetradecedienyl CoA <-> H2O + Trans cis cis tetradec 2 5 8 trienoyl CoA | cytosol | - | - | -
R hydroxy acyl CoA thioesterase  C142 | 3 hydroxy 5Z 8Z tetradecedienyl CoA + H2O -> 3 hydroxy 5Z 8Z tetradecedienic acid + Coenzyme A + H+ | cytosol | - | k141_8_83 | -
R 3 Hydroxyacid Acyl CoA Synthetase  C160 | 3 Hydroxyhexadecanoic acid + ATP + Coenzyme A -> 3 Hydroxyhexadecanoyl CoA + AMP + Diphosphate | cytosol | - | - | -
R hydroxy acyl CoA thioesterase  C160 | 3 Hydroxyhexadecanoyl CoA + H2O -> 3 Hydroxyhexadecanoic acid + Coenzyme A + H+ | cytosol | - | k141_8_83 | -
R 3 Hydroxyacid Acyl CoA Synthetase  C50 | 3 Hydroxypentanoic acid + ATP + Coenzyme A -> 3 Hydroxpypentoyl CoA + AMP + Diphosphate | cytosol | - | - | -
R hydroxy acyl CoA thioesterase  C50 | 3 Hydroxpypentoyl CoA + H2O -> 3 Hydroxypentanoic acid + Coenzyme A + H+ | cytosol | - | k141_8_83 | -
R 3 Hydroxyacid Acyl CoA Synthetase  C60 | 3 hydroxyhexanoic acid + ATP + Coenzyme A -> (R)-Hydroxyhexanoyl-CoA + AMP + Diphosphate | cytosol | - | - | -
R hydroxy acyl CoA thioesterase  C60 | (R)-Hydroxyhexanoyl-CoA + H2O -> 3 hydroxyhexanoic acid + Coenzyme A + H+ | cytosol | - | k141_8_83 | -
R 3 Hydroxyacid Acyl CoA Synthetase  C80 | 3 hydroxyoctanoic acid + ATP + Coenzyme A -> (R)-Hydroxyoctanoyl-CoA + AMP + Diphosphate | cytosol | - | - | -
R hydroxy acyl CoA thioesterase  C80 | (R)-Hydroxyoctanoyl-CoA + H2O -> 3 hydroxyoctanoic acid + Coenzyme A + H+ | cytosol | - | k141_8_83 | -
R 3 Hydroxyacid Acyl CoA Synthetase  Acetylthio C40 | 3 Hydroxy 4 acetylthiobutanoic acid + ATP + Coenzyme A -> 3 Hydroxy 4 acetylthiobutanyl CoA + AMP + Diphosphate | cytosol | - | - | -
R hydroxy acetylthio acyl CoA thioesterase  Acetylthio C40 | 3 Hydroxy 4 acetylthiobutanyl CoA + H2O -> 3 Hydroxy 4 acetylthiobutanoic acid + Coenzyme A + H+ | cytosol | - | k141_8_83 | -

Subsystem: PHAs Metabolism